Fatty Acid Degradation in Staphylococcus caprae
Subsystem of 29380.14 (emmamglass/ProbioticsAndWomensHealth), a genome-scale metabolic model of Staphylococcus caprae. It holds 4 reactions and 11 genes.
The model file names no subsystems; reactions are grouped by the subsystem or pathway that their identifiers have in BiGG, VMH, KEGG or MetaCyc, so a group may be only a fragment of its pathway.
Gene identifiers with a prefix, such as std:SPPN_10495, appear to be sequence matches in KEGG and can belong to other species.

reaction | equation | compartment | EC | gene rule | PMID
rxn05871_c: primary_alcohol:NAD+ oxidoreductase | 1-Alcohol + NAD ⇌ NADH + H+ + RCHO | cytosol | 1.1.1.1, 1.1.1.71 | std:SPPN_10495 or reh:H16_B1699 or bmyo:BG05_2495 or ene:ENT_01630 | -
rxn15053_c: Aldehyde:NAD+ oxidoreductase | H2O + NAD + RCHO ⇌ Fatty acid + NADH + 2 H+ | cytosol | 1.2.1.3, 1.2.1.5 | scar:DWB96_04065 or scar:DWB96_04715 or scar:DWB96_02235 or sld:T261_0279 | -
rxn34630_c: Probable Enoyl-Coa Hydratase/Isomerase | Crotonyl-CoA + H2O ⇌ (S)-3-Hydroxybutyryl-CoA | cytosol | 4.2.1.-, 4.2.1.17, 4.2.1.55 | dex:HWD60_13890 | -
rxn31210_c: Acetyl-Coa C-Acyltransferase, Putative / 3-Ketoacyl-Coa Thiolase, Putative | 2 Acetyl-CoA ⇌ CoA + Acetoacetyl-CoA | cytosol | 2.3.1.9 | scar:DWB96_12845 or scar:DWB96_11655 | -